One subsystem of AGORA 1.03 Alistipes putredinis DSM 17216, a genome-scale metabolic model of Alistipes putredinis DSM 17216: 3 reactions and 3 genes.

1. arabinose-5-phosphate isomerase, EC 5.3.1.13
   D-ribulose 5-phosphate(2-) ⇌ D-Arabinose 5-phosphate  (cytosol)
   Genes: g.1522.peg.1165

2. L-ribulose-5-phosphate 3-epimerase
   L-Ribulose 5-phosphate ⇌ L-Xylulose 5-phosphate  (cytosol)
   Genes: g.1522.peg.2219

3. UDPglucoseNAD+ oxidoreductase
   H2O + 2 NAD+ + UDPglucose ⇌ 3 H+ + 2 NADH + UDP-D-glucuronate  (cytosol)
   Genes: g.1522.peg.1245

Genes: g.1522.peg.1165, g.1522.peg.2219, g.1522.peg.1245

Subsystem: Pentose and glucuronate interconversions